NAD metabolism in Bacillus cereus VD107
Subsystem of AGORA2 Bacillus cereus VD107, a genome-scale metabolic model of Bacillus cereus VD107, version 2.01. It holds 18 reactions and 31 genes.

- L-aspartate + H2O + O2 -> Hydrogen peroxide + Ammonium + Oxaloacetate in the cytosol. L-aspartate oxidase (EC 1.4.3.16), encoded by IIM_RS16545 or WP_002173604.1.
- L-aspartate + Fumarate -> H+ + Iminoaspartate + Succinate in the cytosol. L-aspartate oxidase (EC 1.4.3.16), no gene assigned.
- Dihydroxyacetone phosphate + Iminoaspartate -> 2 H2O + phosphate + quinolinate(2-) in the cytosol. quinolinate synthase (EC 4.1.99.-), encoded by 1053229.3.3413.peg.
- 2 H+ + 5-Phospho-alpha-D-ribose 1-diphosphate + quinolinate(2-) -> CO2 + Nicotinate D-ribonucleotide + Diphosphate in the cytosol. Nicotinate-Nucleotide Diphosphorylase (Carboxylating) (EC 2.4.2.19), encoded by 1053229.3.3414.peg.
- ATP + H+ + Nicotinate D-ribonucleotide -> Deamino-NAD+ + Diphosphate in the cytosol. Nicotinate-Nucleotide Adenylyltransferase (EC 2.7.7.1, 2.7.7.18), encoded by 1053229.3.3320_4.peg.
- ATP + Deamino-NAD+ + Ammonium -> AMP + H+ + NAD+ + Diphosphate in the cytosol. NAD synthase (nh3) (EC 6.3.1.5, 6.3.5.1), encoded by 1053229.3.1115.peg.
- 5,6-Dimethylbenzimidazole + Nicotinate D-ribonucleotide -> N1-(5-Phospho-alpha-D-ribosyl)-5,6-dimethylbenzimidazole + H+ + Nicotinate in the cytosol. Nicotinate-nucleotide dimethylbenzimidazole phosphoribosyltransferase (EC 2.4.2.21), no gene assigned.
- H+ + Nicotinate + 5-Phospho-alpha-D-ribose 1-diphosphate -> Nicotinate D-ribonucleotide + Diphosphate in the cytosol. NAPRTase (EC 2.4.2.11), encoded by IIM_RS17705 or WP_002173816.1 or WP_002174818.1 or IIM_RS23405.
- H2O + Nicotinate D-ribonucleotide -> Nicotinate D-ribonucleoside + phosphate in the cytosol. Nicotinate D-Ribonucleotide Phosphohydrolase (EC 3.1.3.-, 3.1.3.5), encoded by IIM_RS14960 or IIM_RS24980.
- H+ + Nicotinate + alpha-D-Ribose 1-phosphate <-> Nicotinate D-ribonucleoside + phosphate in the cytosol. nucleotide phosphatase (EC 2.4.2.1), encoded by (IIM_RS18930 or IIM_RS03510 or IIM_RS14890) or (WP_002173316.1 or WP_002171111.1).
- H2O + NMN <-> Ammonium + Nicotinate D-ribonucleotide in the cytosol. Nicotinamide-D-Ribonucleotide Amidohydrolase (EC 3.5.1.42), encoded by IIM_RS11255 or WP_002172232.1 or WP_002172524.1 or IIM_RS09170 or IIM_RS10635 or WP_002172650.1.
- L-aspartate + O2 -> Hydrogen peroxide + H+ + Iminoaspartate in the cytosol. L-aspartate oxidase (EC 1.4.3.16), encoded by 1053229.3.3415.peg.
- ATP + NAD+ -> ADP + H+ + NADP+ in the cytosol. NAD Kinase (EC 2.7.1.23), encoded by IIM_RS02115.
- dTTP + NAD+ -> dTDP + H+ + NADP+ in the cytosol. NAD kinase (dTTP) (EC 2.7.1.23), encoded by IIM_RS02115.
- ATP + H+ + NMN -> NAD+ + Diphosphate in the cytosol. nicotinamide-nucleotide adenylyltransferase (EC 2.7.7.1, 2.7.7.18), encoded by (IIM_RS15770 or WP_002174286.1) or IIM_RS16085.
- ADP + H+ + NMN -> ATP + N-Ribosylnicotinamide in the cytosol. NMN phosphatase (EC 3.1.3.2), encoded by IIM_RS13500 or IIM_RS05815.
- phosphate + N-Ribosylnicotinamide <-> H+ + Nicotinamide + alpha-D-Ribose 1-phosphate in the cytosol. Purine-Nucleoside Phosphorylase (EC 2.4.2.-, 2.4.2.1), encoded by (IIM_RS03510 or IIM_RS14890 or IIM_RS18930) or IIM_RS14890 or (WP_002173316.1 or WP_002171111.1).
- H2O + Nicotinamide -> Nicotinate + Ammonium in the cytosol. nicotinamidase (EC 3.5.1.19), encoded by IIM_RS06890.